Transport, Golgi membrane in Yarrowia lipolytica
Subsystem of Genome-scale model of Yarrowia lipolytica W29 (yhong075-sketch/iyali26_gem), a genome-scale metabolic model of Yarrowia lipolytica. It holds 8 reactions and 1 gene.

- H2O [cytoplasm] ⇌ H2O [Golgi membrane]. H2O transport, cytoplasm-Golgi membrane, no gene assigned. Rhea 29667, 29668; MetaNetX MNXR98641.
- phosphate [cytoplasm] ⇌ phosphate [Golgi membrane]. phosphate transport, cytoplasm-Golgi membrane, no gene assigned. Rhea 32823, 32824; MetaNetX MNXR146072.
- H+_p+1 [cytoplasm] ⇌ H+_p+1 [Golgi membrane]. H+ transport, cytoplasm-Golgi membrane, no gene assigned. MetaNetX MNXR02.
- carbon dioxide [cytoplasm] ⇌ carbon dioxide [Golgi membrane]. carbon dioxide transport, cytoplasm-Golgi membrane, no gene assigned. Rhea 74891, 74892; MetaNetX MNXR96810.
- ATP [cytoplasm] ⇌ ATP [Golgi membrane]. ATP transport, cytoplasm-Golgi membrane, no gene assigned. Rhea 75687, 75688; MetaNetX MNXR96140.
- ADP [cytoplasm] ⇌ ADP [Golgi membrane]. ADP transport, cytoplasm-Golgi membrane, no gene assigned. Rhea 75783, 75784; MetaNetX MNXR95484.
- phosphatidyl-L-serine [cytoplasm] ⇌ phosphatidyl-L-serine [Golgi membrane]. phosphatidyl-L-serine transport, encoded by YALI1_E05004g.
- phosphatidylethanolamine [cytoplasm] ⇌ phosphatidylethanolamine [Golgi membrane]. phosphatidylethanolamine transport, encoded by YALI1_E05004g. MetaNetX MNXR102504.